Nitrosomonas_europaea_ATCC_19718_SEED_model (chaplenf/microBiome-v2.1): Thiamine metabolism
Organism: Nitrosomonas europaea ATCC 19718
8 reactions and 5 genes.
The model file names no subsystems; reactions are grouped by the subsystem or pathway that their identifiers have in BiGG, VMH, KEGG or MetaCyc, so a group may be only a fragment of its pathway.

1. ATP:4-methyl-5-(2-hydroxyethyl)-thiazole 2-phosphotransferase, EC 2.7.1.50
   ATP + 4-Methyl-5--2-hydroxyethyl-thiazole <=> ADP + 4-Methyl-5--2-phosphoethyl-thiazole  (cytosol)

2. 2-Methyl-4-amino-5-hydroxymethylpyrimidine-diphosphate:4-methyl-5-, EC 2.5.1.3
   H+ + 4-Methyl-5--2-phosphoethyl-thiazole + 4-Amino-2-methyl-5-diphosphomethylpyrimidine <=> PPi + Thiamine phosphate  (cytosol)
   Genes: peg.1364

3. ATP:thiamine phosphotransferase, EC 2.7.1.89
   ATP + Thiamin <=> ADP + Thiamine phosphate  (cytosol)

4. ATP:thiamin-phosphate phosphotransferase, EC 2.7.4.16
   ATP + Thiamine phosphate <=> ADP + TPP  (cytosol)
   Genes: peg.2447

5. ATP:4-amino-5-hydroxymethyl-2-methylpyrimidine 5-phosphotransferase, EC 2.7.1.49
   ATP + Toxopyrimidine <=> ADP + 4-Amino-5-phosphomethyl-2-methylpyrimidine  (cytosol)
   Genes: peg.1365

6. ATP:4-amino-2-methyl-5-phosphomethylpyrimidine phosphotransferase, EC 2.7.4.7
   ATP + 4-Amino-5-phosphomethyl-2-methylpyrimidine <=> ADP + 4-Amino-2-methyl-5-diphosphomethylpyrimidine  (cytosol)
   Genes: peg.1365

7. glycine oxidase, EC 1.4.3.19
   Glycine => 3 H+ + Iminoglycine  (cytosol)
   Genes: peg.630

8. 1-Deoxy-D-xylulose-5-phosphate pyruvate-lyase (carboxylating), EC 2.2.1.7
   Pyruvate + H+ + Glyceraldehyde3-phosphate => CO2 + 1-deoxy-D-xylulose5-phosphate  (cytosol)
   Genes: peg.1117